One subsystem of AGORA2 Enterococcus faecalis B1851, a genome-scale metabolic model of Enterococcus faecalis B1851, version 2.01: 3 reactions and 2 genes.

- 2-phosphonatoglycolate(3-) + H2O -> glycolate + phosphate in the cytosol. Phosphoglycolate Phosphatase (EC 3.1.3.18), encoded by SO5_RS18285.
- 2-Hydroxy-3-oxopropanoate + H+ + NADH -> D-glycerate + NAD+ in the cytosol. tartronate semialdehyde reductase irreversible, encoded by SO5_RS18125.
- 2-Hydroxy-3-oxopropanoate + H+ + NADPH <-> D-glycerate + NADP+ in the cytosol. tartronate semialdehyde reductase, NADP (EC 1.1.1.60), encoded by SO5_RS18125.

Genes: SO5_RS18285, SO5_RS18125

Subsystem: Glyoxylate and dicarboxylate metabolism